# Oxidative Phosphorylation (SMP0442097)

Organism: Wolinella succinogenes DSM 1740
Category: Metabolite Pathway / Metabolic
Propagated by homology from SMP0000936

## Summary
The process of oxidative phosphorylation involves multiple interactions of ubiquinone with succinic acid, resulting in a fumaric acid and ubiquinol. Ubiquinone interacts with succinic acid through a succinate:quinone oxidoreductase resulting in a fumaric acid an ubiquinol. This enzyme has various cofactors, ferroheme b, 2FE-2S, FAD, and 3Fe-4S iron-sulfur cluster. Then 2 ubiquinol interact with oxygen and 4 hydrogen ion through a cytochrome bd-I terminal oxidase resulting in a 4 hydrogen ion transferred into the periplasmic space, 2 water returned into the cytoplasm and 2 ubiquinone, which stay in the inner membrane. The ubiquinone interacts with succinic acid through a succinate:quinone oxidoreductase resulting in a fumaric acid an ubiquinol. Then 2 ubiquinol interacts with oxygen and 4 hydrogen ion through a cytochrome bd-II terminal oxidase resulting in a 4 hydrogen ion transferred into the periplasmic space, 2 water returned into the cytoplasm and 2 ubiquinone, which stay in the inner membrane. The ubiquinone interacts with succinic acid through a succinate:quinone oxidoreductase resulting in a fumaric acid an ubiquinol. The 2 ubiquinol interact with oxygen and 8 hydrogen ion through a cytochrome bo terminal oxidase resulting in a 8 hydrogen ion transferred into the periplasmic space, 2 water returned into the cytoplasm and 2 ubiquinone, which stays in the inner membrane. The ubiquinone then interacts with 5 hydrogen ion through a NADH dependent ubiquinone oxidoreductase I resulting in NAD, hydrogen ion released into the periplasmic space and an ubiquinol. The ubiquinol is then processed reacting with oxygen, and 4 hydrogen through a ion cytochrome bd-I terminal oxidase resulting in 4 hydrogen ions released into the periplasmic space, 2 water molecules into the cytoplasm and 2 ubiquinones. The ubiquinone then interacts with 5 hydrogen ion through a NADH dependent ubiquinone oxidoreductase I resulting in NAD, hydrogen ion released into the periplasmic space and an ubiquinol. The 2 ubiquinol interact with oxygen and 8 hydrogen ion through a cytochrome bo terminal oxidase resulting in a 8 hydrogen ion transferred into the periplasmic space, 2 water returned into the cytoplasm and 2 ubiquinone, which stays in the inner membrane.